One subsystem of ArabidopsisCoreModel (emilpaulitz/PCM), a genome-scale metabolic model of Arabidopsis thaliana: 3 reactions and 4 genes.

reaction | equation | compartment | EC | gene rule | PMID
D-xylulose-5-phosphate:thiamin diphosphate glycolaldehydetransferase; | 2 H+ + Xylulose 5-phosphate + ThPP, Thiamine pyrophosphate <-> D-Glyceraldehyde 3-phosphate + alpha,beta-Dihydroxyethyl-TPP | chloroplast | 2.2.1.1 | AT2G45290 [At2g45290] or AT3G60750 [At3g60750] | -
D-sedoheptulose-7-phosphate:thiamin diphosphate glycolaldehydetransferase | 2 H+ + Sedoheptulose 7-phosphate + ThPP, Thiamine pyrophosphate <-> D-Ribose 5-phosphate + alpha,beta-Dihydroxyethyl-TPP | chloroplast | 2.2.1.1 | AT2G45290 [At2g45290] or AT3G60750 [At3g60750] | -
D-ribose-5-phosphate aldose-ketose-isomerase | D-Ribose 5-phosphate <-> Ribulose 5-phosphate | chloroplast | 5.3.1.6 | EMB3119 [At3g04790] or AT5G44520 [At5g44520] | -

Genes: EMB3119, AT5G44520, AT2G45290, AT3G60750

Subsystem: Calvin-Benson cycle,Oxidative phosphate pentose cycle